One subsystem of AAA028E20 (celawson87/reverseEcology), a genome-scale metabolic model of an organism or community that the file does not name: 8 reactions and 7 genes.
The model file names no subsystems; reactions are grouped by the subsystem or pathway that their identifiers have in BiGG, VMH, KEGG or MetaCyc, so a group may be only a fragment of its pathway.

- Acetyl-CoA + D-Glucosamine1-phosphate → CoA + H+ + N-Acetyl-D-glucosamine1-phosphate in the cytosol. Acetyl-CoA:D-glucosamine-1-phosphate N-acetyltransferase (EC 2.3.1.157), encoded by AAA028E20_CDS_432 and AAA028E20_CDS_432.
- UTP + N-Acetyl-D-glucosamine1-phosphate ⇌ PPi + UDP-N-acetylglucosamine in the cytosol. UTP:N-acetyl-alpha-D-glucosamine-1-phosphate uridylyltransferase (EC 2.7.7.23), encoded by AAA028E20_CDS_432 and AAA028E20_CDS_432.
- UDP-N-acetylglucosamine + Phosphoenolpyruvate ⇌ Phosphate + H+ + UDP-N-acetylglucosamine enolpyruvate in the cytosol. Phosphoenolpyruvate:UDP-N-acetyl-D-glucosamine (EC 2.5.1.7), encoded by AAA028E20_CDS_111.
- NADP + UDP-MurNAc ⇌ NADPH + H+ + UDP-N-acetylglucosamine enolpyruvate in the cytosol. UDP-N-acetylmuramate:NADP+ oxidoreductase (EC 1.1.1.158, 1.3.1.98), encoded by AAA028E20_CDS_503.
- UDP-N-acetylglucosamine ⇌ UDP-N-acetyl-D-galactosamine in the cytosol. UDP-N-acetyl-D-glucosamine 4-epimerase (EC 5.1.3.2, 5.1.3.7), encoded by AAA028E20_CDS_545.
- D-Glucosamine1-phosphate ⇌ D-Glucosamine phosphate in the cytosol. D-Glucosamine 1-phosphate 1,6-phosphomutase (EC 5.4.2.10), encoded by AAA028E20_CDS_608.
- H2O + D-Glucosamine phosphate → NH3 + D-fructose-6-phosphate in the cytosol. D-Glucosamine-6-phosphate ketol-isomerase(deaminating) (EC 3.5.99.6), encoded by AAA028E20_CDS_248.
- H2O + N-Acetyl-D-glucosamine 6-phosphate ⇌ Acetate + D-Glucosamine phosphate in the cytosol. N-Acetyl-D-glucosamine-6-phosphate amidohydrolase (EC 3.5.1.25), encoded by AAA028E20_CDS_249.

Genes: AAA028E20_CDS_432, AAA028E20_CDS_111, AAA028E20_CDS_545, AAA028E20_CDS_608, AAA028E20_CDS_248, AAA028E20_CDS_249, AAA028E20_CDS_503

Subsystem: Amino sugar and nucleotide sugar metabolism